Nucleotide salvage pathway in Staphylococcus epidermidis ATCC 12228
Subsystem of AGORA2 Staphylococcus epidermidis ATCC 12228, a genome-scale metabolic model of Staphylococcus epidermidis ATCC 12228, version 2.01. It holds 4 reactions and 4 genes.

reaction | equation | compartment | EC | gene rule | PMID
Adenine Phosphoribosyltransferase | Adenine + 5-Phospho-alpha-D-ribose 1-diphosphate => AMP + Diphosphate | cytosol | 2.4.2.7, 2.4.2.8 | g.165.peg.974 | -
Guanine Phosphoribosyltransferase | Guanine + 5-Phospho-alpha-D-ribose 1-diphosphate => GMP + Diphosphate | cytosol | 2.4.2.22, 2.4.2.7, 2.4.2.8 | g.165.peg.1930 | -
Hypoxanthine Phosphoribosyltransferase (Hypoxanthine) | Hypoxanthine + 5-Phospho-alpha-D-ribose 1-diphosphate => IMP + Diphosphate | cytosol | 2.4.2.8 | g.165.peg.1930 | -
uracil phosphoribosyltransferase | 5-Phospho-alpha-D-ribose 1-diphosphate + uracil => Diphosphate + UMP | cytosol | 2.4.2.9 | g.165.peg.2149 and (g.165.peg.139 or g.165.peg.2149) | -